One subsystem of KBase model GCF_000300295.4, a genome-scale metabolic model of Piscirickettsia salmonis LF-89 = ATCC VR-1361: 21 reactions and 23 genes.
The model file names no subsystems; reactions are grouped by the subsystem or pathway that their identifiers have in BiGG, VMH, KEGG or MetaCyc, so a group may be only a fragment of its pathway.

reaction | equation | compartment | EC | gene rule | PMID
ATP:L-aspartate 4-phosphotransferase | ATP + L-Aspartate <-> ADP + 4-Phospho-L-aspartate | cytosol | 2.7.2.4 | PSLF89_RS23395 and PSLF89_RS30305 | -
L-Aspartate-4-semialdehyde:NADP+ oxidoreductase (phosphorylating) | NADPH + H+ + 4-Phospho-L-aspartate -> NADP + Phosphate + L-Aspartate4-semialdehyde | cytosol | 1.2.1.11 | PSLF89_RS25270 | -
L-Homoserine:NAD+ oxidoreductase | NAD + L-Homoserine <-> NADH + H+ + L-Aspartate4-semialdehyde | cytosol | 1.1.1.3 | PSLF89_RS23395 | -
L-Homoserine:NADP+ oxidoreductase | NADP + L-Homoserine <-> NADPH + H+ + L-Aspartate4-semialdehyde | cytosol | 1.1.1.3 | PSLF89_RS23395 | -
ATP:L-homoserine O-phosphotransferase | ATP + L-Homoserine <-> ADP + H+ + O-Phospho-L-homoserine | cytosol | 2.7.1.39 | PSLF89_RS23400 | -
O-phospho-L-homoserine phosphate-lyase (adding water;L-threonine-forming) | H2O + O-Phospho-L-homoserine -> Phosphate + L-Threonine | cytosol | 4.2.3.1, 4.2.99.2 | PSLF89_RS23405 | -
L-threonine ammonia-lyase (2-oxobutanoate-forming) | L-Threonine -> NH3 + 2-Oxobutyrate | cytosol | 4.3.1.19 | PSLF89_RS25670 | -
L-Threonine:NAD+ oxidoreductase | NAD + L-Threonine <-> NADH + H+ + L-2-Amino-acetoacetate | cytosol | 1.1.1.103 | PSLF89_RS31385 | -
Acetyl-CoA:glycine C-acetyltransferase | Acetyl-CoA + Glycine <-> CoA + L-2-Amino-acetoacetate | cytosol | 2.3.1.29 | PSLF89_RS31390 | -
L-threonine acetaldehyde-lyase (glycine-forming) | L-Threonine <-> Glycine + Acetaldehyde | cytosol | 4.1.2.5 | PSLF89_RS33590 | -
5,10-Methylenetetrahydrofolate:glycine hydroxymethyltransferase | H2O + Glycine + 5-10-Methylenetetrahydrofolate <-> L-Serine + Tetrahydrofolate | cytosol | 2.1.2.1 | PSLF89_RS28950 | -
L-serine ammonia-lyase | L-Serine -> NH3 + Pyruvate | cytosol | 4.2.1.13, 4.3.1.17, 4.3.1.19 | PSLF89_RS20950 | -
L-serine hydro-lyase [adding 1-C-(indol-3-yl)glycerol 3-phosphate; L-tryptophan and glyceraldehyde-3-phosphate-forming] | L-Serine + Indoleglycerol phosphate -> H2O + L-Tryptophan + Glyceraldehyde3-phosphate | cytosol | 4.2.1.20 | PSLF89_RS33240 and PSLF89_RS33245 | -
L-serine hydro-lyase (adding hydrogen sulfide, L-cysteine-forming) | L-Serine + H+ + H2S -> H2O + L-Cysteine | cytosol | 4.2.1.22 | - | -
S-aminomethyldihydrolipoylprotein:(6S)-tetrahydrofolate aminomethyltransferase (ammonia-forming) | Tetrahydrofolate + S-Aminomethyldihydrolipoylprotein -> NH3 + 5-10-Methylenetetrahydrofolate + Dihydrolipolprotein | cytosol | 2.1.2.10 | PSLF89_RS29665 and PSLF89_RS29670 | -
dihydrolipoylprotein:NAD+ oxidoreductase | NAD + Dihydrolipolprotein <-> NADH + H+ + Lipoylprotein | cytosol | 1.8.1.4 | PSLF89_RS25295 or PSLF89_RS29665 or (PSLF89_RS29665 and PSLF89_RS29660 and PSLF89_RS29655) | -
glycine:lipoylprotein oxidoreductase (decarboxylating and acceptor-aminomethylating) | Glycine + H+ + Lipoylprotein -> CO2 + S-Aminomethyldihydrolipoylprotein | cytosol | 1.4.4.2 | PSLF89_RS29655 or PSLF89_RS29660 | -
glycine:oxygen oxidoreductase (deaminating) | H2O + O2 + Glycine -> NH3 + H2O2 + Glyoxalate | cytosol | 1.4.3.19, 1.4.3.2, 1.4.3.3 | PSLF89_RS27525 | -
Succinyl-CoA:glycine C-succinyl-transferase(decarboxylating) | Glycine + H+ + Succinyl-CoA -> CoA + CO2 + 5-Aminolevulinate | cytosol | 2.3.1.37 | PSLF89_RS21105 | -
3-Phospho-D-glycerate:NAD+ 2-oxidoreductase | NAD + 3-Phosphoglycerate <-> NADH + H+ + 3-Phosphonooxypyruvate | cytosol | 1.1.1.95 | PSLF89_RS32905 and PSLF89_RS27295 | -
3-Phosphoserine:2-oxoglutarate aminotransferase | 2-Oxoglutarate + phosphoserine <-> L-Glutamate + 3-Phosphonooxypyruvate | cytosol | 2.6.1.52 | PSLF89_RS29035 | -

Subsystem: Glycine, serine and threonine metabolism